biotin biosynthesis I in Streptococcus mitis
Subsystem of 28037.0 (lanl/friendlyNets), a genome-scale metabolic model of Streptococcus mitis. It holds 9 reactions and 3 genes.
The model file names no subsystems; reactions are grouped by the subsystem or pathway that their identifiers have in BiGG, VMH, KEGG or MetaCyc, so a group may be only a fragment of its pathway.

1. rxn41452_c0, EC 2.1.1.197
   S-Adenosyl-L-methionine + Malonyl-acyl-carrierprotein- → S-Adenosyl-homocysteine + Malonyl-acp-methyl-ester  (cytosol)

2. 3-oxo-glutaryl-[acp] methyl ester synthase
   Malonyl-acp-methyl-ester + Malonyl-acyl-carrierprotein- ⇌ CO2 + ACP + 3-Ketoglutaryl-ACP-methyl-ester  (cytosol)
   Genes: WP_061088369.1

3. 3-oxo-glutaryl-[acp] methyl ester reductase, EC 1.1.1.100
   3-Ketoglutaryl-ACP-methyl-ester + NADPH + H+ ⇌ 3-Hydroxyglutaryl-ACP-methyl-ester + NADP  (cytosol)
   Genes: WP_001176208.1

4. RXN-11477, EC 4.2.1.59
   3-Hydroxyglutaryl-ACP-methyl-ester → Enoylglutaryl-ACP-methyl-esters + H2O  (cytosol)
   Genes: WP_000565515.1

5. RXN-11478, EC 1.3.1.10
   NADPH + H+ + Enoylglutaryl-ACP-methyl-esters → Glutaryl-ACP-methyl-esters + NADP  (cytosol)

6. RXN-11479, EC 2.3.1.41
   Malonyl-acyl-carrierprotein- + Glutaryl-ACP-methyl-esters → CO2 + ACP + 3-Ketopimeloyl-ACP-methyl-esters  (cytosol)

7. 3-oxo-pimeloyl-[acp] methyl ester reductase, EC 1.1.1.100
   3-Ketopimeloyl-ACP-methyl-esters + NADPH + H+ ⇌ NADP + 3-hydroxypimeloyl-ACP-methyl-esters  (cytosol)
   Genes: WP_001176208.1

8. RXN-11481, EC 4.2.1.59
   3-hydroxypimeloyl-ACP-methyl-esters → Enoylpimeloyl-ACP-methyl-esters + H2O  (cytosol)
   Genes: WP_000565515.1

9. RXN-11482, EC 1.3.1.10
   NADPH + H+ + Enoylpimeloyl-ACP-methyl-esters → NADP + O-[S-(6-methoxycarbonylhexanoyl)pantetheine-4'-phosphoryl]-L-serine(1-) residue  (cytosol)